# Cardiolipin Biosynthesis CL(18:1(9Z)/20:2(11Z,14Z)/18:0/18:1(9Z)) (SMP0215187)

Organism: Homo sapiens
Category: Metabolic

## Summary
Cardiolipin (CL) is an important component of the inner mitochondrial membrane where it constitutes about 20% of the total lipid composition. It is essential for the optimal function of numerous enzymes that are involved in mitochondrial energy metabolism (Wikipedia). Cardiolipin biosynthesis occurs mainly in the mitochondria, but there also exists an alternative synthesis route for CDP-diacylglycerol that takes place in the endoplasmic reticulum. This second route may supplement this pathway. All membrane-localized enzymes are coloured dark green in the image. First, dihydroxyacetone phosphate (or glycerone phosphate) from glycolysis is used by the cytosolic enzyme glycerol-3-phosphate dehydrogenase [NAD(+)] to synthesize sn-glycerol 3-phosphate. Second, the mitochondrial outer membrane enzyme glycerol-3-phosphate acyltransferase esterifies an acyl-group to the sn-1 position of sn-glycerol 3-phosphate to form 1-acyl-sn-glycerol 3-phosphate (lysophosphatidic acid or LPA). Third, the enzyme 1-acyl-sn-glycerol-3-phosphate acyltransferase converts LPA into phosphatidic acid (PA or 1,2-diacyl-sn-glycerol 3-phosphate) by esterifying an acyl-group to the sn-2 position of the glycerol backbone. PA is then transferred to the inner mitochondrial membrane to continue cardiolipin synthesis. Fourth, magnesium-dependent phosphatidate cytidylyltransferase catalyzes the conversion of PA into CDP-diacylglycerol. Fifth, CDP-diacylglycerol--glycerol-3-phosphate 3-phosphatidyltransferase synthesizes phosphatidylglycerophosphate (PGP). Sixth, phosphatidylglycerophosphatase and protein-tyrosine phosphatase dephosphorylates PGP to form phosphatidylglycerol (PG). Last, cardiolipin synthase catalyzes the synthesis of cardiolipin by transferring a phosphatidyl group from a second CDP-diacylglycerol to PG. It requires a divalent metal cation cofactor.

## Reactions among these elements
1. Dihydroxyacetone phosphate + NADH => Glycerol 3-phosphate + NAD; enzyme: Glycerol-3-phosphate dehydrogenase [NAD(+)], cytoplasmic (GPD1)
2. Oleoyl-CoA + Glycerol 3-phosphate => Coenzyme A + LysoPA(18:1(9Z)/0:0); enzyme: Glycerol-3-phosphate acyltransferase (GPAM), glycerol-3-phosphate acyltransferase
3. LysoPA(18:1(9Z)/0:0) + Eicosadienoyl-CoA => Coenzyme A + PA(18:1(9Z)/20:2(11Z,14Z)); enzyme: 1-Acyl-sn-glycerol-3-phosphate acyltransferase epsilon

## Proteins
Glycerol-3-phosphate dehydrogenase [NAD(+)], cytoplasmic (GPD1, P21695); 1-Acyl-sn-glycerol-3-phosphate acyltransferase epsilon (AGPAT5, Q9NUQ2); Phosphatidate cytidylyltransferase 2 (CDS2, O95674); CDP-diacylglycerol--glycerol-3-phosphate 3-phosphatidyltransferase, mitochondrial (PGS1, Q32NB8); Phosphatidylglycerophosphatase and protein-tyrosine phosphatase 1 (PTPMT1, Q8WUK0); Cardiolipin synthase (CRLS1, Q9UJA2); Glycerol-3-phosphate acyltransferase

## Genes in the diagram
GPAM

## Metabolites
CDP-DG(18:0/18:1(9Z)); Coenzyme A; Cytidine monophosphate; Cytidine triphosphate; Dihydroxyacetone phosphate; Eicosadienoyl-CoA; Glycerol 3-phosphate; Hydrogen Ion; LysoPA(18:1(9Z)/0:0); NAD; NADH; Oleoyl-CoA; PA(18:1(9Z)/20:2(11Z,14Z)); PG(16:0/16:0); Phosphate; Pyrophosphate; Water

## References
PMID 16678169, PMID 21173190, PMID 22409430, PMID 18238778, PMID 16460752, PMID 24549054, PMID 7772607, PMID 14702039, PMID 17974005